Hyphomicrobium-nitrativorans (paromita98/RECONSTRUCTION-OF-GENOME-SCALE-METABOLIC-MODEL): fatty acid elongation -- saturated
Organism: Hyphomicrobium nitrativorans
62 reactions and 13 genes.

1. Dodecanoyl-[acyl-carrier protein]:malonyl-CoA C-acyltransferase(decarboxylating, oxoacyl- and enoyl-reducing) (rxn05324_c0), EC 1.3.1.9
   H+ + NADH + (2E)-Dodecenoyl-[acp] => NAD + Dodecanoyl-ACP  (cytosol)
   Genes: NC_022997_1_1718990_1718232 or NC_022997_1_199452_198685 or NC_022997_1_2238849_2237194

2. dodecanoyl-[acyl-carrier-protein]:malonyl-[acyl-carrier-protein] C-acyltransferase (decarboxylating) (rxn05345_c0), EC 2.3.1.179, 2.3.1.41
   H+ + Dodecanoyl-ACP + Malonyl-acyl-carrierprotein- => CO2 + 3-oxotetradecanoyl-acp + ACP  (cytosol)
   Genes: NC_022997_1_123013_123939 or NC_022997_1_1534510_1533278 or NC_022997_1_1538141_1536915 or NC_022997_1_200861_199635 or NC_022997_1_2238849_2237194 or NC_022997_1_2355438_2354185 or NC_022997_1_2397655_2396450 or NC_022997_1_3538040_3537075 or NC_022997_1_964286_963027

3. (3R)-3-Hydroxytetradecanoyl-[acyl-carrier-protein]:NADP+ oxidoreductase (rxn05342_c0), EC 1.1.1.100
   NADP + HMA <=> H+ + NADPH + 3-oxotetradecanoyl-acp  (cytosol)
   Genes: NC_022997_1_2238849_2237194 or NC_022997_1_2357019_2356279

4. (3R)-3-Hydroxybutanoyl-[acyl-carrier-protein] hydro-lyase (rxn05329_c0), EC 4.2.1.59, 4.2.1.58, 4.2.1.60, 4.2.1.61
   (R)-3-Hydroxybutanoyl-[acyl-carrier protein] => H2O + But-2-enoyl-[acyl-carrier protein]  (cytosol)
   Genes: NC_022997_1_201455_200946

5. Butyryl-[acyl-carrier protein]:malonyl-CoA C-acyltransferase(decarboxylating, oxoacyl- and enoyl-reducing) (rxn05322_c0), EC 1.3.1.9
   H+ + NADH + But-2-enoyl-[acyl-carrier protein] => NAD + Butyryl-ACP  (cytosol)
   Genes: NC_022997_1_1718990_1718232 or NC_022997_1_199452_198685 or NC_022997_1_2238849_2237194

6. butyryl-[acyl-carrier protein]:malonyl-[acyl-carrier-protein] C-acyltransferase (decarboxylating) (rxn05346_c0), EC 2.3.1.179, 2.3.1.41
   H+ + Butyryl-ACP + Malonyl-acyl-carrierprotein- => CO2 + 3-Oxohexanoyl-[acp] + ACP  (cytosol)
   Genes: NC_022997_1_123013_123939 or NC_022997_1_1534510_1533278 or NC_022997_1_1538141_1536915 or NC_022997_1_200861_199635 or NC_022997_1_2238849_2237194 or NC_022997_1_2355438_2354185 or NC_022997_1_2397655_2396450 or NC_022997_1_3538040_3537075 or NC_022997_1_964286_963027

7. (3R)-3-Hydroxyhexanoyl-[acyl-carrier-protein]:NADP+ oxidoreductase (rxn05337_c0), EC 1.1.1.100
   NADP + D-3-Hydroxyhexanoyl-[acp] <=> H+ + NADPH + 3-Oxohexanoyl-[acp]  (cytosol)
   Genes: NC_022997_1_2238849_2237194 or NC_022997_1_2357019_2356279

8. 3-hydroxyacyl-[acyl-carrier-protein] dehydratase (n-C4:0) (rxn07981_c0), EC 4.2.1.59, 4.2.1.58, 4.2.1.60, 4.2.1.61
   (R)-3-Hydroxyacyl-[acyl-carrier protein] <=> H2O + But-2-enoyl-[acyl-carrier protein]  (cytosol)
   Genes: NC_022997_1_201455_200946

9. (3R)-3-Hydroxybutanoyl-[acyl-carrier-protein] hydro-lyase (rxn05330_c0), EC 4.2.1.59, 4.2.1.58, 4.2.1.60, 4.2.1.61
   D-3-Hydroxyhexanoyl-[acp] <=> H2O + (2E)-Hexenoyl-[acp]  (cytosol)
   Genes: NC_022997_1_201455_200946 or NC_022997_1_2238849_2237194

10. Hexanoyl-[acyl-carrier protein]:malonyl-CoA C-acyltransferase(decarboxylating, oxoacyl- and enoyl-reducing) (rxn05326_c0), EC 1.3.1.9
   H+ + NADH + (2E)-Hexenoyl-[acp] => NAD + Hexanoyl-ACP  (cytosol)
   Genes: NC_022997_1_1718990_1718232 or NC_022997_1_199452_198685 or NC_022997_1_2238849_2237194

11. hexanoyl-[acyl-carrier protein]:malonyl-[acyl-carrier-protein] C-acyltransferase (decarboxylating) (rxn05350_c0), EC 2.3.1.179, 2.3.1.41
   H+ + Hexanoyl-ACP + Malonyl-acyl-carrierprotein- => CO2 + 3-oxooctanoyl-acp + ACP  (cytosol)
   Genes: NC_022997_1_123013_123939 or NC_022997_1_1534510_1533278 or NC_022997_1_1538141_1536915 or NC_022997_1_200861_199635 or NC_022997_1_2238849_2237194 or NC_022997_1_2355438_2354185 or NC_022997_1_2397655_2396450 or NC_022997_1_3538040_3537075 or NC_022997_1_964286_963027

12. (3R)-3-Hydroxyoctanoyl-[acyl-carrier-protein]:NADP+ oxidoreductase (rxn05341_c0), EC 1.1.1.100
   NADP + (R)-3-Hydroxyoctanoyl-[acyl-carrier protein] <=> H+ + NADPH + 3-oxooctanoyl-acp  (cytosol)
   Genes: NC_022997_1_2238849_2237194 or NC_022997_1_2357019_2356279

13. Hexanoyl-[acyl-carrier protein]:oxoacyl- and enoyl-reducing and thioester-hydrolysing) (rxn05357_c0), EC 1.3.1.39, 1.3.1.10
   H+ + NADPH + (2E)-Hexenoyl-[acp] => NADP + Hexanoyl-ACP  (cytosol)
   Genes: NC_022997_1_1718990_1718232 or NC_022997_1_2238849_2237194

14. (3R)-3-Hydroxypalmitoyl-[acyl-carrier-protein] hydro-lyase (rxn05332_c0), EC 4.2.1.59, 4.2.1.58, 4.2.1.60, 4.2.1.61
   R-3-hydroxypalmitoyl-acyl-carrierprotein- <=> H2O + (2E)-Hexadecenoyl-[acp]  (cytosol)
   Genes: NC_022997_1_201455_200946 or NC_022997_1_2238849_2237194

15. Hexadecanoyl-[acyl-carrier protein]:malonyl-CoA C-acyltransferase(decarboxylating, oxoacyl- and enoyl-reducing) (rxn05328_c0), EC 1.3.1.9
   H+ + NADH + (2E)-Hexadecenoyl-[acp] => NAD + hexadecanoyl-acp  (cytosol)
   Genes: NC_022997_1_1718990_1718232 or NC_022997_1_199452_198685 or NC_022997_1_2238849_2237194

16. trans hexadecenoyl-[acp] reductase (rxn08392_c0), EC 1.3.1.9
   H+ + NADH + (2E)-Hexadecenoyl-[acp] => NAD + Palmitoyl-ACP  (cytosol)
   Genes: NC_022997_1_1718990_1718232 or NC_022997_1_199452_198685

17. 3-oxoacyl-[acyl-carrier-protein] synthase (n-C18:0) (rxn08001_c0), EC 2.3.1.179, 2.3.1.41
   H+ + Malonyl-acyl-carrierprotein- + Palmitoyl-ACP => CO2 + ACP + 3-Oxooctadecanoyl-[acyl-carrier protein]  (cytosol)
   Genes: NC_022997_1_1534510_1533278 or NC_022997_1_1538141_1536915 or NC_022997_1_200861_199635 or NC_022997_1_2355438_2354185 or NC_022997_1_2397655_2396450 or NC_022997_1_964286_963027

18. 3-oxoacyl-[acyl-carrier-protein] reductase (n-C18:0) (rxn07992_c0), EC 1.1.1.100
   H+ + NADPH + 3-Oxooctadecanoyl-[acyl-carrier protein] <=> NADP + R-3-Hydroxyoctadecanoyl-acyl-carrierprotein-  (cytosol)
   Genes: NC_022997_1_2357019_2356279

19. 3-hydroxyacyl-[acyl-carrier-protein] dehydratase (n-C18:0) (rxn07979_c0), EC 4.2.1.59, 4.2.1.58, 4.2.1.60, 4.2.1.61
   R-3-Hydroxyoctadecanoyl-acyl-carrierprotein- => H2O + trans-octadec-2-enoyl-[acyl-carrier protein]  (cytosol)
   Genes: NC_022997_1_201455_200946

20. trans hexadecenoyl-[acp] reductase (NADPH, B-specific) (rxn08393_c0), EC 1.3.1.39, 1.3.1.10
   H+ + NADPH + (2E)-Hexadecenoyl-[acp] <=> NADP + Palmitoyl-ACP  (cytosol)
   Genes: NC_022997_1_1718990_1718232

21. (3R)-3-Hydroxybutanoyl-[acyl-carrier-protein] hydro-lyase (rxn05334_c0), EC 4.2.1.59, 4.2.1.58, 4.2.1.60, 4.2.1.61
   (R)-3-Hydroxyoctanoyl-[acyl-carrier protein] => H2O + (2E)-Octenoyl-[acp]  (cytosol)
   Genes: NC_022997_1_201455_200946 or NC_022997_1_2238849_2237194

22. Octanoyl-[acyl-carrier protein]:malonyl-CoA C-acyltransferase(decarboxylating, oxoacyl- and enoyl-reducing) (rxn05325_c0), EC 1.3.1.9
   H+ + NADH + (2E)-Octenoyl-[acp] => NAD + Octanoyl-ACP  (cytosol)
   Genes: NC_022997_1_1718990_1718232 or NC_022997_1_199452_198685 or NC_022997_1_2238849_2237194

23. Octanoyl-[acyl-carrier protein]:malonyl-[acyl-carrier-protein] C-acyltransferase (decarboxylating) (rxn05343_c0), EC 2.3.1.179, 2.3.1.41
   H+ + Octanoyl-ACP + Malonyl-acyl-carrierprotein- => CO2 + 3-oxodecanoyl-acp + ACP  (cytosol)
   Genes: NC_022997_1_123013_123939 or NC_022997_1_1534510_1533278 or NC_022997_1_1538141_1536915 or NC_022997_1_200861_199635 or NC_022997_1_2238849_2237194 or NC_022997_1_2355438_2354185 or NC_022997_1_2397655_2396450 or NC_022997_1_3538040_3537075 or NC_022997_1_964286_963027

24. (3R)-3-Hydroxydecanoyl-[acyl-carrier-protein]:NADP+ oxidoreductase (rxn05338_c0), EC 1.1.1.100
   H+ + NADPH + 3-oxodecanoyl-acp => NADP + (R)-3-Hydroxydecanoyl-[acyl-carrier protein]  (cytosol)
   Genes: NC_022997_1_2238849_2237194 or NC_022997_1_2357019_2356279

25. (3R)-3-Hydroxybutanoyl-[acyl-carrier-protein] hydro-lyase (rxn05333_c0), EC 4.2.1.59, 4.2.1.58, 4.2.1.60, 4.2.1.61
   (R)-3-Hydroxydecanoyl-[acyl-carrier protein] <=> H2O + (2E)-Decenoyl-[acp]  (cytosol)
   Genes: NC_022997_1_201455_200946 or NC_022997_1_2238849_2237194

26. Decanoyl-[acyl-carrier protein]:malonyl-CoA C-acyltransferase(decarboxylating, oxoacyl- and enoyl-reducing) (rxn05327_c0), EC 1.3.1.9
   H+ + NADH + (2E)-Decenoyl-[acp] => NAD + Decanoyl-ACP  (cytosol)
   Genes: NC_022997_1_1718990_1718232 or NC_022997_1_199452_198685 or NC_022997_1_2238849_2237194

27. Decanoyl-[acyl-carrier protein]:malonyl-[acyl-carrier-protein] C-acyltransferase (decarboxylating) (rxn05348_c0), EC 2.3.1.179, 2.3.1.41
   H+ + Decanoyl-ACP + Malonyl-acyl-carrierprotein- => CO2 + 3-oxododecanoyl-acp + ACP  (cytosol)
   Genes: NC_022997_1_123013_123939 or NC_022997_1_1534510_1533278 or NC_022997_1_1538141_1536915 or NC_022997_1_200861_199635 or NC_022997_1_2238849_2237194 or NC_022997_1_2355438_2354185 or NC_022997_1_2397655_2396450 or NC_022997_1_3538040_3537075 or NC_022997_1_964286_963027

28. (3R)-3-Hydroxydodecanoyl-[acyl-carrier-protein]:NADP+ oxidoreductase (rxn05340_c0), EC 1.1.1.100
   NADP + D-3-Hydroxydodecanoyl-[acp] <=> H+ + NADPH + 3-oxododecanoyl-acp  (cytosol)
   Genes: NC_022997_1_2238849_2237194 or NC_022997_1_2357019_2356279

29. Octanoyl-[acyl-carrier protein]:malonyl-CoA C-acyltransferase(decarboxylating, oxoacyl- and enoyl-reducing and thioester-hydrolysing) (rxn05352_c0), EC 1.3.1.39, 1.3.1.10
   H+ + NADPH + (2E)-Octenoyl-[acp] => NADP + Octanoyl-ACP  (cytosol)
   Genes: NC_022997_1_1718990_1718232 or NC_022997_1_2238849_2237194

30. (3R)-3-Hydroxypalmitoyl-[acyl-carrier-protein] hydro-lyase (rxn05335_c0), EC 4.2.1.59, 4.2.1.58, 4.2.1.60, 4.2.1.61
   HMA <=> H2O + (2E)-Tetradecenoyl-[acp]  (cytosol)
   Genes: NC_022997_1_201455_200946 or NC_022997_1_2238849_2237194

31. Tetradecanoyl-[acyl-carrier protein]:malonyl-CoA C-acyltransferase(decarboxylating, oxoacyl- and enoyl-reducing) (rxn05323_c0), EC 1.3.1.9
   H+ + NADH + (2E)-Tetradecenoyl-[acp] => NAD + Myristoyl-ACP  (cytosol)
   Genes: NC_022997_1_1718990_1718232 or NC_022997_1_199452_198685 or NC_022997_1_2238849_2237194

32. Tetradecanoyl-[acyl-carrier protein]:malonyl-[acyl-carrier-protein] C-acyltransferase (decarboxylating) (rxn05344_c0), EC 2.3.1.179, 2.3.1.41
   H+ + Myristoyl-ACP + Malonyl-acyl-carrierprotein- => CO2 + 3-oxohexadecanoyl-acp + ACP  (cytosol)
   Genes: NC_022997_1_123013_123939 or NC_022997_1_1534510_1533278 or NC_022997_1_1538141_1536915 or NC_022997_1_200861_199635 or NC_022997_1_2238849_2237194 or NC_022997_1_2355438_2354185 or NC_022997_1_2397655_2396450 or NC_022997_1_3538040_3537075 or NC_022997_1_964286_963027

33. (3R)-3-Hydroxypalmitoyl-[acyl-carrier-protein]:NADP+ oxidoreductase (rxn05336_c0), EC 1.1.1.100
   NADP + R-3-hydroxypalmitoyl-acyl-carrierprotein- <=> H+ + NADPH + 3-oxohexadecanoyl-acp  (cytosol)
   Genes: NC_022997_1_2238849_2237194 or NC_022997_1_2357019_2356279

34. (3R)-3-Hydroxybutanoyl-[acyl-carrier protein]:NADP+ oxidoreductase (rxn05339_c0), EC 1.1.1.100
   NADP + (R)-3-Hydroxybutanoyl-[acyl-carrier protein] <=> H+ + NADPH + Acetoacetyl-ACP  (cytosol)
   Genes: NC_022997_1_2238849_2237194 or NC_022997_1_2357019_2356279

35. Dodecanoyl-[acyl-carrier protein]: malonyl-CoA C-acyltransferase(decarboxylating, oxoacyl- and enoyl-reducing and thioester-hydrolysing) (rxn05355_c0), EC 1.3.1.39, 1.3.1.10
   H+ + NADPH + (2E)-Dodecenoyl-[acp] => NADP + Dodecanoyl-ACP  (cytosol)
   Genes: NC_022997_1_1718990_1718232 or NC_022997_1_2238849_2237194

36. acyl-[acyl-carrier-protein]:NAD+ oxidoreductase (rxn05994_c0), EC 1.3.1.9
   H+ + NADH + trans-2,3-Dehydroacyl-[acyl-carrier protein] => NAD + Acyl-[acyl-carrier protein]  (cytosol)
   Genes: NC_022997_1_1718990_1718232 or NC_022997_1_199452_198685

37. Acyl-[acyl-carrier protein]:NADP+ oxidoreductase (A-specific) (rxn05995_c0), EC 1.3.1.39, 1.3.1.10
   H+ + NADPH + trans-2,3-Dehydroacyl-[acyl-carrier protein] => NADP + Acyl-[acyl-carrier protein]  (cytosol)
   Genes: NC_022997_1_1718990_1718232

38. (3R)-3-Hydroxypalmitoyl-[acyl-carrier protein] hydro-lyase (rxn06698_c0), EC 4.2.1.59, 4.2.1.58, 4.2.1.60, 4.2.1.61
   R-3-hydroxypalmitoyl-acyl-carrierprotein- <=> H2O + 2-Hexadecenoyl-[acyl-carrier protein]  (cytosol)
   Genes: NC_022997_1_201455_200946

39. rxn07579 (rxn07579_c0), EC 1.3.1.9
   H+ + NADH + (2E)-Octadecenoyl-[acp] => NAD + Stearoyl-[acyl-carrier protein]  (cytosol)
   Genes: NC_022997_1_1718990_1718232 or NC_022997_1_199452_198685

40. 3-oxoacyl-[acyl-carrier-protein] synthase (n-C12:1) (rxn07997_c0), EC 2.3.1.179, 2.3.1.41
   H+ + Malonyl-acyl-carrierprotein- + cis-dec-3-enoyl-[acyl-carrier protein] => CO2 + ACP + 3-oxo-cis-dodec-5-enoyl-[acyl-carrier protein]  (cytosol)
   Genes: NC_022997_1_1534510_1533278 or NC_022997_1_1538141_1536915 or NC_022997_1_200861_199635 or NC_022997_1_2355438_2354185 or NC_022997_1_2397655_2396450 or NC_022997_1_964286_963027

41. 3-oxoacyl-[acyl-carrier-protein] reductase (n-C12:1) (rxn07987_c0), EC 1.1.1.100
   H+ + NADPH + 3-oxo-cis-dodec-5-enoyl-[acyl-carrier protein] <=> NADP + (R)-3-hydroxy-cis-dodec-5-enoyl-[acyl-carrier protein]  (cytosol)
   Genes: NC_022997_1_2357019_2356279

42. 3-hydroxyacyl-[acyl-carrier-protein] dehydratase (n-C12:1) (rxn07976_c0), EC 4.2.1.59, 4.2.1.58, 4.2.1.60, 4.2.1.61
   (R)-3-hydroxy-cis-dodec-5-enoyl-[acyl-carrier protein] => H2O + trans-3-cis-5-dodecenoyl-[acyl-carrier protein]  (cytosol)
   Genes: NC_022997_1_201455_200946

43. enoyl-[acyl-carrier-protein] reductase (NADH) (n-C12:1) (rxn08386_c0), EC 1.3.1.9
   H+ + NADH + trans-3-cis-5-dodecenoyl-[acyl-carrier protein] <=> NAD + cis-dodec-5-enoyl-[acyl-carrier protein]  (cytosol)
   Genes: NC_022997_1_1718990_1718232 or NC_022997_1_199452_198685

44. 3-oxoacyl-[acyl-carrier-protein] synthase (n-C14:1) (rxn07998_c0), EC 2.3.1.179, 2.3.1.41
   H+ + Malonyl-acyl-carrierprotein- + cis-dodec-5-enoyl-[acyl-carrier protein] => CO2 + ACP + 3-oxo-cis-myristol-7-eoyl-[acyl-carrier protein]  (cytosol)
   Genes: NC_022997_1_1534510_1533278 or NC_022997_1_1538141_1536915 or NC_022997_1_200861_199635 or NC_022997_1_2355438_2354185 or NC_022997_1_2397655_2396450 or NC_022997_1_964286_963027

45. 3-oxoacyl-[acyl-carrier-protein] reductase (n-C14:1) (rxn07989_c0), EC 1.1.1.100
   H+ + NADPH + 3-oxo-cis-myristol-7-eoyl-[acyl-carrier protein] <=> NADP + (R)-3-hydroxy-cis-myristol-7-eoyl-[acyl-carrier protein]  (cytosol)
   Genes: NC_022997_1_2357019_2356279

46. 3-hydroxyacyl-[acyl-carrier-protein] dehydratase (n-C14:1) (rxn07977_c0), EC 4.2.1.59, 4.2.1.58, 4.2.1.60, 4.2.1.61
   (R)-3-hydroxy-cis-myristol-7-eoyl-[acyl-carrier protein] => H2O + trans-3-cis-7-myristoleoyl-[acyl-carrier protein]  (cytosol)
   Genes: NC_022997_1_201455_200946

47. enoyl-[acyl-carrier-protein] reductase (NADH) (n-C14:1) (rxn08390_c0), EC 1.3.1.9
   H+ + NADH + trans-3-cis-7-myristoleoyl-[acyl-carrier protein] <=> NAD + Tetradecenoyl-ACP  (cytosol)
   Genes: NC_022997_1_1718990_1718232 or NC_022997_1_199452_198685

48. 3-oxoacyl-[acyl-carrier-protein] synthase (n-C16:1) (rxn08000_c0), EC 2.3.1.179, 2.3.1.41
   H+ + Malonyl-acyl-carrierprotein- + Tetradecenoyl-ACP => CO2 + ACP + 3-oxo-cis-palm-9-eoyl-[acyl-carrier protein]  (cytosol)
   Genes: NC_022997_1_1534510_1533278 or NC_022997_1_1538141_1536915 or NC_022997_1_200861_199635 or NC_022997_1_2355438_2354185 or NC_022997_1_2397655_2396450 or NC_022997_1_964286_963027

49. 3-oxoacyl-[acyl-carrier-protein] reductase (n-C16:1) (rxn07991_c0), EC 1.1.1.100
   H+ + NADPH + 3-oxo-cis-palm-9-eoyl-[acyl-carrier protein] <=> NADP + (R)-3-hydroxy-cis-palm-9-eoyl-[acyl-carrier protein]  (cytosol)
   Genes: NC_022997_1_2357019_2356279

50. 3-hydroxyacyl-[acyl-carrier-protein] dehydratase (n-C16:1) (rxn07978_c0), EC 4.2.1.59, 4.2.1.58, 4.2.1.60, 4.2.1.61
   (R)-3-hydroxy-cis-palm-9-eoyl-[acyl-carrier protein] => H2O + trans-3-cis-9-palmitoleoyl-[acyl-carrier protein]  (cytosol)
   Genes: NC_022997_1_201455_200946

51. enoyl-[acyl-carrier-protein] reductase (NADH) (n-C16:1) (rxn08394_c0), EC 1.3.1.9
   H+ + NADH + trans-3-cis-9-palmitoleoyl-[acyl-carrier protein] <=> NAD + Hexadecenoyl-ACP  (cytosol)
   Genes: NC_022997_1_1718990_1718232 or NC_022997_1_199452_198685

52. 3-oxoacyl-[acyl-carrier-protein] synthase (n-C18:1) (rxn08002_c0), EC 2.3.1.179, 2.3.1.41
   H+ + Malonyl-acyl-carrierprotein- + Hexadecenoyl-ACP => CO2 + ACP + 3-oxo-cis-vacc-11-enoyl-[acyl-carrier protein]  (cytosol)
   Genes: NC_022997_1_1534510_1533278 or NC_022997_1_1538141_1536915 or NC_022997_1_200861_199635 or NC_022997_1_2355438_2354185 or NC_022997_1_2397655_2396450 or NC_022997_1_964286_963027

53. 3-oxoacyl-[acyl-carrier-protein] reductase (n-C18:1) (rxn07993_c0), EC 1.1.1.100
   H+ + NADPH + 3-oxo-cis-vacc-11-enoyl-[acyl-carrier protein] <=> NADP + (R)-3-hydroxy-cis-vacc-11-enoyl-[acyl-carrier protein]  (cytosol)
   Genes: NC_022997_1_2357019_2356279

54. 3-hydroxyacyl-[acyl-carrier-protein] dehydratase (n-C18:1) (rxn07980_c0), EC 4.2.1.59, 4.2.1.58, 4.2.1.60, 4.2.1.61
   (R)-3-hydroxy-cis-vacc-11-enoyl-[acyl-carrier protein] => H2O + trans-3-cis-11-vacceoyl-[acyl-carrier protein]  (cytosol)
   Genes: NC_022997_1_201455_200946

55. enoyl-[acyl-carrier-protein] reductase (NADH) (n-C18:1) (rxn08398_c0), EC 1.3.1.9
   H+ + NADH + trans-3-cis-11-vacceoyl-[acyl-carrier protein] <=> NAD + Octadecenoyl-ACP  (cytosol)
   Genes: NC_022997_1_1718990_1718232 or NC_022997_1_199452_198685

56. b-ketoacyl synthetase (Iso-C14:0) (rxn13667_c0), EC 2.3.1.179, 2.3.1.41
   12 H+ + 8 NADPH + 4 Malonyl-acyl-carrierprotein- + Iso-C6:0 ACP => 4 CO2 + 4 H2O + 8 NADP + 4 ACP + Iso-C14:0 ACP  (cytosol)
   Genes: NC_022997_1_1534510_1533278 or NC_022997_1_1538141_1536915 or NC_022997_1_200861_199635 or NC_022997_1_2355438_2354185 or NC_022997_1_2397655_2396450 or NC_022997_1_964286_963027

57. b-ketoacyl synthetase (Iso-C15:0) (rxn13668_c0), EC 2.3.1.179, 2.3.1.41
   12 H+ + 8 NADPH + 4 Malonyl-acyl-carrierprotein- + Iso-C7:0 ACP => 4 CO2 + 4 H2O + 8 NADP + 4 ACP + iso-C15:0 ACP  (cytosol)
   Genes: NC_022997_1_1534510_1533278 or NC_022997_1_1538141_1536915 or NC_022997_1_200861_199635 or NC_022997_1_2355438_2354185 or NC_022997_1_2397655_2396450 or NC_022997_1_964286_963027

58. b-ketoacyl synthetase (C15:0) (rxn13669_c0), EC 2.3.1.179, 2.3.1.41
   15 H+ + 10 NADPH + 5 Malonyl-acyl-carrierprotein- + Fatty Acid (n-C5:0 ACP) => 5 CO2 + 5 H2O + 10 NADP + 5 ACP + pentadecanoyl-ACP (n-C15:0ACP)  (cytosol)
   Genes: NC_022997_1_1534510_1533278 or NC_022997_1_1538141_1536915 or NC_022997_1_200861_199635 or NC_022997_1_2355438_2354185 or NC_022997_1_2397655_2396450 or NC_022997_1_964286_963027

59. b-ketoacyl synthetase (Iso-C16:0) (rxn13671_c0), EC 2.3.1.179, 2.3.1.41
   15 H+ + 10 NADPH + 5 Malonyl-acyl-carrierprotein- + Iso-C6:0 ACP => 5 CO2 + 5 H2O + 10 NADP + 5 ACP + Iso-C16:0 ACP  (cytosol)
   Genes: NC_022997_1_1534510_1533278 or NC_022997_1_1538141_1536915 or NC_022997_1_200861_199635 or NC_022997_1_2355438_2354185 or NC_022997_1_2397655_2396450 or NC_022997_1_964286_963027

60. b-ketoacyl synthetase (C17:0) (rxn13673_c0), EC 2.3.1.179, 2.3.1.41
   18 H+ + 12 NADPH + 6 Malonyl-acyl-carrierprotein- + Fatty Acid (n-C5:0 ACP) => 6 CO2 + 6 H2O + 12 NADP + 6 ACP + heptadecanoyl-ACP (n-C17:0ACP)  (cytosol)
   Genes: NC_022997_1_1534510_1533278 or NC_022997_1_1538141_1536915 or NC_022997_1_200861_199635 or NC_022997_1_2355438_2354185 or NC_022997_1_2397655_2396450 or NC_022997_1_964286_963027

61. MALONYL-ACPDECARBOX-RXN (rxn27984_c0), EC 2.3.1.179, 2.3.1.41
   H+ + Malonyl-acyl-carrierprotein- => CO2 + Acetyl-ACP  (cytosol)
   Genes: NC_022997_1_1534510_1533278 or NC_022997_1_1538141_1536915 or NC_022997_1_200861_199635 or NC_022997_1_2355438_2354185 or NC_022997_1_2397655_2396450 or NC_022997_1_964286_963027

62. Acyl-[acyl-carrier-protein]:malonyl-[acyl-carrier-protein] C-acyltransferase (decarboxylating) (rxn05347_c0), EC 2.3.1.179, 2.3.1.41
   H+ + Malonyl-acyl-carrierprotein- + Acetyl-ACP => CO2 + Acetoacetyl-ACP + ACP  (cytosol)
   Genes: NC_022997_1_123013_123939 or NC_022997_1_1534510_1533278 or NC_022997_1_1538141_1536915 or NC_022997_1_200861_199635 or NC_022997_1_2238849_2237194 or NC_022997_1_2355438_2354185 or NC_022997_1_2397655_2396450 or NC_022997_1_3538040_3537075 or NC_022997_1_964286_963027